# Cardiolipin Biosynthesis CL(a-13:0/i-21:0/a-25:0/i-22:0) (SMP0048261, PW049167)

Organism: Homo sapiens
Category: Disease

## Summary
Cardiolipin (CL) is an important component of the inner mitochondrial membrane where it constitutes about 20% of the total lipid composition. It is essential for the optimal function of numerous enzymes that are involved in mitochondrial energy metabolism. (Wikipedia) Cardiolipin biosynthesis occurs mainly in the mitochondria, but there also exists an alternative synthesis route for CDP-diacylglycerol that takes place in the endoplasmic reticulum. This second route may supplement this pathway. All membrane-localized enzymes are coloured dark green in the image. First, dihydroxyacetone phosphate (or glycerone phosphate) from glycolysis is used by the cytosolic enzyme glycerol-3-phosphate dehydrogenase [NAD(+)] to synthesize sn-glycerol 3-phosphate. Second, the mitochondrial outer membrane enzyme glycerol-3-phosphate acyltransferase esterifies an acyl-group to the sn-1 position of sn-glycerol 3-phosphate to form 1-acyl-sn-glycerol 3-phosphate (lysophosphatidic acid or LPA). Third, the enzyme 1-acyl-sn-glycerol-3-phosphate acyltransferase converts LPA into phosphatidic acid (PA or 1,2-diacyl-sn-glycerol 3-phosphate) by esterifying an acyl-group to the sn-2 position of the glycerol backbone. PA is then transferred to the inner mitochondrial membrane to continue cardiolipin synthesis. Fourth, magnesium-dependent phosphatidate cytidylyltransferase catalyzes the conversion of PA into CDP-diacylglycerol. Fifth, CDP-diacylglycerol--glycerol-3-phosphate 3-phosphatidyltransferase synthesizes phosphatidylglycerophosphate (PGP). Sixth, phosphatidylglycerophosphatase and protein-tyrosine phosphatase dephosphorylates PGP to form phosphatidylglycerol (PG). Last, cardiolipin synthase catalyzes the synthesis of cardiolipin by transferring a phosphatidyl group from a second CDP-diacylglycerol to PG. It requires a divalent metal cation cofactor. Newly synthesized cardiolipins undergo remodeling, a process carried out by the enzyme tafazzin. A mutated tafazzin gene disrupts this post-synthetic remodeling and causes Barth syndrome (BTHS), an X-linked human disease (PMID: 16973164). BTHS patients seem to lack acyl specificity and consequently, many potential cardiolipin species can exist (PMID: 16226238).

## Steps
1. NADH + Dihydroxyacetone phosphate + Hydrogen Ion => NAD + Glycerol 3-phosphate; catalyst: Glycerol-3-phosphate dehydrogenase [NAD(+)], cytoplasmic (GPD1)
2. Anteisotridecanoyl-CoA + Glycerol 3-phosphate => Coenzyme A + LPA(a-13:0/0:0); catalyst: Glycerol-3-phosphate acyltransferase 1, mitochondrial (GPAM)
3. Isoheneicosanoyl-CoA + LPA(a-13:0/0:0) => Coenzyme A + PA(a-13:0/i-21:0); catalyst: 1-acyl-sn-glycerol-3-phosphate acyltransferase epsilon (AGPAT5)
4. Cytidine triphosphate + PA(a-13:0/i-21:0) => CDP-DG(a-13:0/i-21:0) + Pyrophosphate; catalyst: Phosphatidate cytidylyltransferase 2 (CDS2); EC 2.7.7.41
5. CDP-DG(a-13:0/i-21:0) + Glycerol 3-phosphate => Cytidine monophosphate + PGP(a-13:0/i-21:0); catalyst: CDP-diacylglycerol--glycerol-3-phosphate 3-phosphatidyltransferase, mitochondrial (PGS1); EC 2.7.8.5
6. PGP(a-13:0/i-21:0) + Water => PG(a-13:0/i-21:0) + Phosphate; catalyst: Phosphatidylglycerophosphatase and protein-tyrosine phosphatase 1 (PTPMT1)
7. PG(a-13:0/i-21:0) + CDP-DG(a-25:0/i-22:0) => Cytidine monophosphate + CL(a-13:0/i-21:0/a-25:0/i-22:0); catalyst: Cardiolipin synthase (CRLS1)

## Linked pathways
Glycolysis via Dihydroxyacetone phosphate

## Proteins
Phosphatidate cytidylyltransferase 2 (CDS2, O95674); Cardiolipin synthase (CRLS1, Q9UJA2); CDP-diacylglycerol--glycerol-3-phosphate 3-phosphatidyltransferase, mitochondrial (PGS1, Q32NB8); Glycerol-3-phosphate acyltransferase 1, mitochondrial (GPAM, Q9HCL2); Glycerol-3-phosphate dehydrogenase [NAD(+)], cytoplasmic (GPD1, P21695); Phosphatidylglycerophosphatase and protein-tyrosine phosphatase 1 (PTPMT1, Q8WUK0); 1-acyl-sn-glycerol-3-phosphate acyltransferase epsilon (AGPAT5, Q9NUQ2)

## Metabolites
Anteisotridecanoyl-CoA; CDP-DG(a-13:0/i-21:0); CDP-DG(a-25:0/i-22:0); CL(a-13:0/i-21:0/a-25:0/i-22:0); Coenzyme A; Cytidine monophosphate; Cytidine triphosphate; Dihydroxyacetone phosphate; Glycerol 3-phosphate; Hydrogen Ion; Isoheneicosanoyl-CoA; LPA(a-13:0/0:0); NAD; NADH; PA(a-13:0/i-21:0); PG(a-13:0/i-21:0); PGP(a-13:0/i-21:0); Phosphate; Pyrophosphate; Water

## References
PMID 16678169, PMID 21173190, PMID 22409430, PMID 18238778, PMID 16460752, PMID 24549054, PMID 7772607, PMID 14702039, PMID 17974005